# Phenylalanine metabolism - Arthrobacter alpinus R3.8
KEGG pathway aaq00360
Organism: Arthrobacter alpinus R3.8 (Prokaryotes > Bacteria > Actinomycetota > Arthrobacter)
Genes are placed on KEGG's reference pathway by orthology. The organism may not use every step.
Class: Metabolism > Amino acid metabolism

[Phenylacetate degradation, phenylaxetate => acetyl-CoA/succinyl-CoA (module M00878, partly present)]
(1) Phenylacetic acid => Phenylacetyl-CoA. ATP + Phenylacetic acid + CoA <=> AMP + Diphosphate + Phenylacetyl-CoA (R02539, EC 6.2.1.30). Catalysed by phenylacetate-CoA ligase: AOC05_13675.
(2) Phenylacetyl-CoA => 2-(1,2-Epoxy-1,2-dihydrophenyl)acetyl-CoA. Phenylacetyl-CoA + Oxygen + NADPH + H+ <=> 2-(1,2-Epoxy-1,2-dihydrophenyl)acetyl-CoA + H2O + NADP+ (R09838, EC 1.14.13.149). Catalysed by ring-1,2-phenylacetyl-CoA epoxidase subunit PaaA: AOC05_13665; ring-1,2-phenylacetyl-CoA epoxidase subunit PaaB: AOC05_13660; ring-1,2-phenylacetyl-CoA epoxidase subunit PaaC: AOC05_13655; ring-1,2-phenylacetyl-CoA epoxidase subunit PaaD: AOC05_13650; ring-1,2-phenylacetyl-CoA epoxidase subunit PaaE: AOC05_13645.
(3) 2-(1,2-Epoxy-1,2-dihydrophenyl)acetyl-CoA <=> 2-Oxepin-2(3H)-ylideneacetyl-CoA (R09837, EC 5.3.3.18). Catalysed by 2-(1,2-epoxy-1,2-dihydrophenyl)acetyl-CoA isomerase: AOC05_00980, AOC05_00400, AOC05_00440.
(4) 2-Oxepin-2(3H)-ylideneacetyl-CoA => 3-Oxo-5,6-dehydrosuberyl-CoA semialdehyde. 2-Oxepin-2(3H)-ylideneacetyl-CoA + H2O <=> 3-Oxo-5,6-dehydrosuberyl-CoA semialdehyde (R09836, EC 3.3.2.12). Catalysed by oxepin-CoA hydrolase / 3-oxo-5,6-dehydrosuberyl-CoA semialdehyde dehydrogenase: AOC05_13700.
(5) 3-Oxo-5,6-dehydrosuberyl-CoA semialdehyde => 3-Oxo-5,6-dehydrosuberyl-CoA. 3-Oxo-5,6-dehydrosuberyl-CoA semialdehyde + NADP+ + H2O <=> 3-Oxo-5,6-dehydrosuberyl-CoA + NADPH + H+ (R09820, EC 1.2.1.91). Catalysed by oxepin-CoA hydrolase / 3-oxo-5,6-dehydrosuberyl-CoA semialdehyde dehydrogenase: AOC05_13700.
(6) 3-Oxo-5,6-dehydrosuberyl-CoA => 5-Carboxy-2-pentenoyl-CoA. 3-Oxo-5,6-dehydrosuberyl-CoA + CoA <=> 5-Carboxy-2-pentenoyl-CoA + Acetyl-CoA (R09839, EC 2.3.1.223). Catalysed by 2-(1,2-epoxy-1,2-dihydrophenyl)acetyl-CoA isomerase: AOC05_00980, AOC05_00400, AOC05_00440.
(7) 5-Carboxy-2-pentenoyl-CoA => (3S)-3-Hydroxyadipyl-CoA. Reaction R06942. No gene is listed for this step.
(8) (3S)-3-Hydroxyadipyl-CoA => 3-Oxoadipyl-CoA. (3S)-3-Hydroxyadipyl-CoA + NAD+ <=> 3-Oxoadipyl-CoA + NADH + H+ (R06941, EC 1.1.1.157). Catalysed by 3-hydroxybutyryl-CoA dehydrogenase: AOC05_08700, AOC05_13705.
(9) 3-Oxoadipyl-CoA => Succinyl-CoA. Reaction R00829. No gene is listed for this step.

[Further reactions]
- trans-Cinnamate => cis-3-(3-Carboxyethenyl)-3,5-cyclohexadiene-1,2-diol. trans-Cinnamate + Oxygen + NADH + H+ <=> cis-3-(3-Carboxyethenyl)-3,5-cyclohexadiene-1,2-diol + NAD+ (R06783, EC 1.14.12.19). Catalysed by 3-phenylpropionate/trans-cinnamate dioxygenase ferredoxin reductase component: AOC05_11010; 3-phenylpropionate/trans-cinnamate dioxygenase ferredoxin component: AOC05_06660.
- Phenylpropanoate => cis-3-(Carboxy-ethyl)-3,5-cyclo-hexadiene-1,2-diol. Phenylpropanoate + Oxygen + NADH + H+ <=> cis-3-(Carboxy-ethyl)-3,5-cyclo-hexadiene-1,2-diol + NAD+ (R06782, EC 1.14.12.19). Catalysed by 3-phenylpropionate/trans-cinnamate dioxygenase ferredoxin reductase component: AOC05_11010; 3-phenylpropionate/trans-cinnamate dioxygenase ferredoxin component: AOC05_06660.
- Phenylacetyl-CoA => Phenylacetic acid. Phenylacetyl-CoA + H2O <=> Phenylacetic acid + CoA (R09840, EC 3.1.2.-). Catalysed by acyl-CoA thioesterase: AOC05_13670.
- Phenylpyruvate <=> L-Phenylalanine. L-Phenylalanine + 2-Oxoglutarate <=> Phenylpyruvate + L-Glutamate (R00694, EC 2.6.1.1, 2.6.1.9). Catalysed by aspartate aminotransferase: AOC05_12920; histidinol-phosphate aminotransferase: AOC05_14965, AOC05_04025.
- D-Phenylalanine => Phenylpyruvate. D-Phenylalanine + H2O + Quinone <=> Phenylpyruvate + Ammonia + Hydroquinone (R01374, EC 1.4.5.1). Catalysed by D-amino-acid dehydrogenase: AOC05_13915.
- Phenethylamine <=> Phenylacetaldehyde. Phenethylamine + Oxygen + H2O <=> Phenylacetaldehyde + Ammonia + Hydrogen peroxide (R02613, EC 1.4.3.21). Catalysed by primary-amine oxidase: AOC05_17530.
